akk_GCF_018847155.1 (Zhangjyfree/fast-mic-manuscript): Calvin-Benson-Bassham cycle
Organism: an organism or community that the file does not name
24 reactions and 5 genes.

reaction | equation | compartment | EC | gene rule | PMID
D-Fructose-1,6-bisphosphate 1-phosphohydrolase | H2O + D-fructose-1,6-bisphosphate -> Phosphate + D-fructose-6-phosphate | cytosol | 3.1.3.11 | - | -
D-Fructose 6-phosphate:D-glyceraldehyde-3-phosphate glycolaldehyde transferase | D-fructose-6-phosphate + Glyceraldehyde3-phosphate <-> D-Xylulose5-phosphate + D-Erythrose4-phosphate | cytosol | 2.2.1.1 | NZ_CP072024_1_1258 | -
D-Ribulose-5-phosphate 3-epimerase | D-Ribulose5-phosphate <-> D-Xylulose5-phosphate | cytosol | 5.1.3.1 | - | -
Sedoheptulose-7-phosphate:D-glyceraldehyde-3-phosphate glycolaldehyde transferase | Glyceraldehyde3-phosphate + Sedoheptulose7-phosphate <-> ribose-5-phosphate + D-Xylulose5-phosphate | cytosol | 2.2.1.1 | NZ_CP072024_1_1258 | -
D-ribose-5-phosphate aldose-ketose-isomerase | ribose-5-phosphate <-> D-Ribulose5-phosphate | cytosol | 5.3.1.6 | - | -
D-ribose-5-phosphate aldose-ketose-isomerase | alpha-D-Ribose 5-phosphate <-> D-Ribulose5-phosphate | cytosol | 5.3.1.6 | - | -
sedoheptulose-7-phosphate:D-glyceraldehyde-3-phosphate glycolaldehydetransferase | ribose-5-phosphate + Aminofructose 6-phosphate <-> Sedoheptulose7-phosphate + Iminoerythrose 4-phosphate | cytosol | 2.2.1.1 | NZ_CP072024_1_1258 | -
D-Sedoheptulose-7-phosphate:thiamin diphosphate glycolaldehydetransferase | TPP + Sedoheptulose7-phosphate <-> ribose-5-phosphate + 2-(1,2-Dihydroxyethyl)-TPP | cytosol | 2.2.1.1 | NZ_CP072024_1_1258 | -
D-xylulose-5-phosphate:thiamin diphosphate glycolaldehydetransferase | TPP + D-Xylulose5-phosphate <-> Glyceraldehyde3-phosphate + 2-(1,2-Dihydroxyethyl)-TPP | cytosol | 2.2.1.1 | NZ_CP072024_1_1258 | -
D-glyceraldehyde-3-phosphate aldose-ketose-isomerase | Glyceraldehyde3-phosphate <-> Glycerone-phosphate | cytosol | 5.3.1.1 | NZ_CP072024_1_1227 | -
D-fructose-1,6-bisphosphate D-glyceraldehyde-3-phosphate-lyase (glycerone-phosphate-forming) | D-fructose-1,6-bisphosphate <-> Glycerone-phosphate + Glyceraldehyde3-phosphate | cytosol | 4.1.2.13 | NZ_CP072024_1_1036 | -
Sedoheptulose 1,7-bisphosphate D-glyceraldehyde-3-phosphate-lyase | Sedoheptulose 1,7-bisphosphate <-> Glycerone-phosphate + D-Erythrose4-phosphate | cytosol | 4.1.2.13 | NZ_CP072024_1_1036 | -
D-Fructose 1-phosphate D-glyceraldehyde-3-phosphate-lyase | D-fructose-1-phosphate <-> Glycerone-phosphate + D-Glyceraldehyde | cytosol | 4.1.2.13 | NZ_CP072024_1_1036 | -
beta-D-fructose-1,6-bisphosphate D-glyceraldehyde-3-phosphate-lyase (glycerone-phosphate-forming) | 1,6-di-O-phosphonato-beta-D-fructofuranose <-> Glycerone-phosphate + Glyceraldehyde3-phosphate | cytosol | 4.1.2.13 | NZ_CP072024_1_1036 | -
D-Glyceraldehyde-3-phosphate:NAD+ oxidoreductase(phosphorylating) | Phosphate + NAD + Glyceraldehyde3-phosphate <-> H+ + NADH + 1,3-Bisphospho-D-glycerate | cytosol | 1.2.1.12 | NZ_CP072024_1_1591 | -
D-Glyceraldehyde-3-phosphate:NADP+ oxidoreductase(phosphorylating) | H+ + NADPH + 1,3-Bisphospho-D-glycerate -> Phosphate + NADP + Glyceraldehyde3-phosphate | cytosol | 1.2.1.13 | NZ_CP072024_1_1591 | -
Sedoheptulose-7-phosphate:D-glyceraldehyde-3-phosphate glycolaldehyde transferase | Glyceraldehyde3-phosphate + Sedoheptulose7-phosphate <-> D-Xylulose5-phosphate + alpha-D-Ribose 5-phosphate | cytosol | 2.2.1.1 | NZ_CP072024_1_1258 | -
beta-D-Fructose 6-phosphate:D-glyceraldehyde-3-phosphate glycolaldehyde transferase | Glyceraldehyde3-phosphate + 6-O-phosphonato-beta-D-fructofuranose <-> D-Xylulose5-phosphate + D-Erythrose4-phosphate | cytosol | 2.2.1.1 | NZ_CP072024_1_1258 | -
sedoheptulose-7-phosphate:D-glyceraldehyde-3-phosphate glycolaldehydetransferase | Aminofructose 6-phosphate + alpha-D-Ribose 5-phosphate <-> Sedoheptulose7-phosphate + Iminoerythrose 4-phosphate | cytosol | 2.2.1.1 | NZ_CP072024_1_1258 | -
D-Sedoheptulose-7-phosphate:thiamin diphosphate glycolaldehydetransferase | TPP + Sedoheptulose7-phosphate <-> 2-(1,2-Dihydroxyethyl)-TPP + alpha-D-Ribose 5-phosphate | cytosol | 2.2.1.1 | NZ_CP072024_1_1258 | -
ATP:3-phospho-D-glycerate 1-phosphotransferase | ATP + 3-Phosphoglycerate <-> ADP + 1,3-Bisphospho-D-glycerate | cytosol | 2.7.2.3 | NZ_CP072024_1_1592 | -
beta-D-Fructose 1,6-bisphosphate 1-phosphohydrolase | H2O + 1,6-di-O-phosphonato-beta-D-fructofuranose -> Phosphate + 6-O-phosphonato-beta-D-fructofuranose | cytosol | 3.1.3.11 | - | -
Fructose-bisphosphatase | H2O + 1,6-di-O-phosphonato-beta-D-fructofuranose -> Phosphate + D-fructose-6-phosphate | cytosol | 3.1.3.11 | - | -
Ribulose Phosphate 3 Epimerase | L-ribulose-5-phosphate <-> L-Xylulose 5-phosphate | cytosol | 5.1.3.1 | - | -